A KEGG organism pathway
Organism: Mycoplasmoides gallisepticum NC96_1596-4-2P (Prokaryotes > Bacteria > Mycoplasmatota > Mycoplasmoides)
Projected from a reference pathway through KEGG orthologs, so not all of it need apply to this organism.
Only part of this genome's gene assignments is listed here.

[Reaction sequence 1 (genes listed for only part of it)]
1. UMP <=> UDP. ATP + UMP <=> ADP + UDP (R00158, EC 2.7.4.22). Catalysed by uridylate kinase: pyrH (HFMG96NCA_0648).
2. UDP <=> UTP. Reaction R00156.
3. UTP => CTP. ATP + UTP + Ammonia <=> ADP + Orthophosphate + CTP (R00571, EC 6.3.4.2). Catalysed by CTP synthase: pyrG (HFMG96NCA_1491). Alternatively: ATP + UTP + L-Glutamine + H2O <=> ADP + Orthophosphate + CTP + L-Glutamate (R00573, EC 6.3.4.2). Catalysed by CTP synthase: pyrG.
4. CTP <=> CDP. Reaction R00570.

[Reaction sequence 2 (genes listed for only part of it)]
1. Tetrahydrofolate => 5,10-Methylenetetrahydrofolate. 5,10-Methylenetetrahydrofolate + Glycine + H2O <=> Tetrahydrofolate + L-Serine (R00945, EC 2.1.2.1). Catalysed by glycine hydroxymethyltransferase: glyA (HFMG96NCA_2215).
2. 5,10-Methylenetetrahydrofolate <=> 5,10-Methenyltetrahydrofolate. 5,10-Methylenetetrahydrofolate + NADP+ <=> 5,10-Methenyltetrahydrofolate + NADPH (R01220, EC 1.5.1.5). Catalysed by methylenetetrahydrofolate dehydrogenase (NADP+) / methenyltetrahydrofolate cyclohydrolase: folD (HFMG96NCA_5650).
3. 5,10-Methenyltetrahydrofolate <=> 10-Formyltetrahydrofolate. 5,10-Methenyltetrahydrofolate + H2O <=> 10-Formyltetrahydrofolate + H+ (R01655, EC 3.5.4.9). Catalysed by methylenetetrahydrofolate dehydrogenase (NADP+) / methenyltetrahydrofolate cyclohydrolase: folD.
4. 10-Formyltetrahydrofolate => Tetrahydrofolate. Reaction R00943.

[Further reactions]
  L-Glutamate => L-Glutamyl-tRNA(Glu). tRNA(Glu) + L-Glutamate + ATP <=> L-Glutamyl-tRNA(Glu) + Diphosphate + AMP (R05578, EC 6.1.1.17). Catalysed by glutamyl-tRNA synthetase: gltX (HFMG96NCA_5643).
  Adenylyl-[sulfur-carrier protein] => Thiocarboxy-[sulfur-carrier protein]. [Enzyme]-S-sulfanylcysteine + Adenylyl-[sulfur-carrier protein] + Reduced acceptor <=> AMP + Thiocarboxy-[sulfur-carrier protein] + [Enzyme]-cysteine + Acceptor (R07461, EC 2.8.1.4). Catalysed by tRNA uracil 4-sulfurtransferase: thiI (HFMG96NCA_3908).
  Nicotinate D-ribonucleotide => Deamino-NAD+. ATP + Nicotinate D-ribonucleotide <=> Diphosphate + Deamino-NAD+ (R03005, EC 2.7.7.18). Catalysed by nicotinate-nucleotide adenylyltransferase: nadD (HFMG96NCA_3271).
  D-Fructose 6-phosphate => D-Mannose 6-phosphate. D-Mannose 6-phosphate <=> D-Fructose 6-phosphate (R00772, EC 5.3.1.8). Catalysed by mannose-6-phosphate isomerase: manA (HFMG96NCA_5266).
  Dephospho-CoA => CoA. ATP + Dephospho-CoA <=> ADP + CoA (R00130, EC 2.7.1.24). Catalysed by dephospho-CoA kinase: coaE (HFMG96NCA_1985).
  3-Aminopropanal => beta-Alanine. 3-Aminopropanal + NAD+ + H2O <=> beta-Alanine + NADH + H+ (R00904, EC 1.2.1.3). Catalysed by aldehyde dehydrogenase (NAD+): HFMG96NCA_5464.
  AMP => ADP. ATP + AMP <=> 2 ADP (R00127, EC 2.7.4.3). Catalysed by adenylate kinase: adk (HFMG96NCA_0462).
  GTP => 7,8-Dihydroneopterin 3'-triphosphate. GTP + H2O <=> 7,8-Dihydroneopterin 3'-triphosphate + Formate (R00424, EC 3.5.4.16). Catalysed by GTP cyclohydrolase I: HFMG96NCA_3097.
  NAD+ => NADP+. ATP + NAD+ <=> ADP + NADP+ (R00104, EC 2.7.1.23). Catalysed by NAD+ kinase: ppnK (HFMG96NCA_4349).
  Enzyme N6-(dihydrolipoyl)lysine <=> Enzyme N6-(lipoyl)lysine. Enzyme N6-(dihydrolipoyl)lysine + NAD+ <=> Enzyme N6-(lipoyl)lysine + NADH + H+ (R07618, EC 1.8.1.4). Catalysed by dihydrolipoyl dehydrogenase: lpd (HFMG96NCA_3775).
  L-Methionine => S-Adenosyl-L-methionine. Orthophosphate + Diphosphate + S-Adenosyl-L-methionine <=> ATP + L-Methionine + H2O (R00177, EC 2.5.1.6). Catalysed by S-adenosylmethionine synthetase: metK (HFMG96NCA_3667).
  Octanoic acid => [Lipoyl-carrier protein E2]-N6-octanoyl-L-lysine. ATP + Octanoic acid + Lipoyl-carrier protein E2 <=> [Lipoyl-carrier protein E2]-N6-octanoyl-L-lysine + AMP + Diphosphate (R12429, EC 6.3.1.20). Catalysed by lipoate---protein ligase: lplA (HFMG96NCA_3766).

The pathway described above: Biosynthesis of cofactors - Mycoplasmoides gallisepticum NC96_1596-4-2P
KEGG pathway mgnc01240
Class: Pathway map
